Taurine and hypotaurine metabolism in Salmonella enterica subsp enterica serovar Agona str 40 E 08
Subsystem of AGORA2 Salmonella enterica subsp enterica serovar Agona str 40 E 08, a genome-scale metabolic model of Salmonella enterica subsp enterica serovar Agona str 40 E 08, version 2.01. It holds 3 reactions and 7 genes.

1. 3-Sulfoalanine Carboxy-Lyase (LCYSTCBOXL), EC 4.1.1.15, 4.1.1.29
   L-cysteate(1-) + H+ => CO2 + Taurine  (cytosol)
   Genes: WP_000978690.1 or WP_001278580.1

2. L-arginine:taurine amidinotransferase (TAUAT)
   L-arginine + Taurine <=> Ornithine + Taurocyamine  (cytosol)
   Genes: SA40A_RS21470 or WP_000130175.1 or SA40A_RS20125 or SA40A_RS25240

3. Hypotaurine:NAD+ Oxidoreductase (r0381)
   H2O + Hypotaurine + NAD+ <=> H+ + NADH + Taurine  (cytosol)
   Genes: WP_000160777.1